Pentose and glucuronate interconversions in Pseudomonas putida F1
Subsystem of AGORA2 Pseudomonas putida F1, a genome-scale metabolic model of Pseudomonas putida F1, version 2.01. It holds 11 reactions and 17 genes.
Reactions are grouped by the subsystem they have in other AGORA2 strains.

1. 2,5-dioxopentanoate:NADP+ 5-oxidoreductase, EC 1.2.1.3, 1.2.1.26
   2,5-Dioxopentanoate + H2O + NADP+ <-> 2-Oxoglutarate + 2 H+ + NADPH  (cytoplasm)
   Genes: g.1033.peg.602 or g.1033.peg.2094

2. arabinose-5-phosphate isomerase, EC 5.3.1.13
   D-ribulose 5-phosphate(2-) <-> D-Arabinose 5-phosphate  (cytoplasm)
   Genes: g.1033.peg.3041 or g.1033.peg.753

3. L-arabinose isomerase, EC 5.3.1.4
   L-arabinose <-> L-Ribulose  (cytoplasm)
   Genes: g.1033.peg.3619 or g.1033.peg.3898 or g.1033.peg.1942 or g.1033.peg.4786

4. D ribose aldose ketose isomerase
   D-ribose <-> D-ribulose  (cytoplasm)
   Genes: g.1033.peg.3459

5. D-mannonate hydrolyase, EC 4.2.1.8
   D-Mannonate -> 2-Dehydro-3-deoxy-D-gluconate + H2O  (cytoplasm)
   Genes: g.1033.peg.970 or g.1033.peg.2836

6. ATP:D-ribulose-5-phosphate 1-phosphotransferase, EC 2.7.1.19
   ATP + D-ribulose 5-phosphate(2-) <-> ADP + H+ + D-Ribulose 1,5-bisphosphate  (cytoplasm)
   Genes: g.1033.peg.2412

7. L-ribulose-5-phosphate 3-epimerase
   L-Ribulose 5-phosphate <-> L-Xylulose 5-phosphate  (cytoplasm)
   Genes: 351746.6.447_38.peg

8. L-ribulose-phosphate 4-epimerase, EC 5.1.3.4
   L-Ribulose 5-phosphate <-> D-xylulose 5-phosphate(2-)  (cytoplasm)
   Genes: g.1033.peg.420

9. Rhamnulose-1-phosphate aldolase (xylulose-1-phosphate), EC 4.1.2.19
   L-Xylulose 1-phosphate -> Dihydroxyacetone phosphate + glycolaldehyde  (cytoplasm)
   Genes: g.1033.peg.1683

10. UDPglucoseNAD+ oxidoreductase, EC 1.1.1.22
   H2O + 2 NAD+ + UDPglucose <-> 3 H+ + 2 NADH + UDP-D-glucuronate  (cytoplasm)
   Genes: g.1033.peg.2855

11. xylose isomerase, EC 5.3.1.5
   aldehydo-D-xylose <-> D-xylulose  (cytoplasm)
   Genes: g.1033.peg.4354

Genes: g.1033.peg.602, g.1033.peg.2094, g.1033.peg.3041, g.1033.peg.753, g.1033.peg.3619, g.1033.peg.3898, g.1033.peg.1942, g.1033.peg.4786, g.1033.peg.3459, g.1033.peg.970, g.1033.peg.2836, g.1033.peg.2412, 351746.6.447_38.peg, g.1033.peg.420, g.1033.peg.1683, g.1033.peg.2855, g.1033.peg.4354